One subsystem of BU (cumbof/muODE), a genome-scale metabolic model of an organism or community that the file does not name: 3 reactions and 2 genes.

1. ATP:UMP phosphotransferase, EC 2.7.4.22, 2.7.4.14
   H+ + ATP + UMP <=> ADP + UDP  (cytosol)
   Genes: CP102263_1_1445 or CP102263_1_3734

2. ATP:CMP phosphotransferase, EC 2.7.4.22, 2.7.4.14
   H+ + ATP + CMP => ADP + CDP  (cytosol)
   Genes: CP102263_1_1445 or CP102263_1_3734

3. ATP:dCMP phosphotransferase, EC 2.7.4.22, 2.7.4.14
   H+ + ATP + dCMP <=> ADP + dCDP  (cytosol)
   Genes: CP102263_1_1445 or CP102263_1_3734

Genes: CP102263_1_1445, CP102263_1_3734

Subsystem: CMP phosphorylation